# Cardiolipin Biosynthesis CL(15:0/16:0/18:2(9Z,11Z)/23:0) (SMP0204726)

Organism: Homo sapiens
Category: Metabolic

## Description
Cardiolipin (CL) is an important component of the inner mitochondrial membrane where it constitutes about 20% of the total lipid composition. It is essential for the optimal function of numerous enzymes that are involved in mitochondrial energy metabolism (Wikipedia). Cardiolipin biosynthesis occurs mainly in the mitochondria, but there also exists an alternative synthesis route for CDP-diacylglycerol that takes place in the endoplasmic reticulum. This second route may supplement this pathway. All membrane-localized enzymes are coloured dark green in the image. First, dihydroxyacetone phosphate (or glycerone phosphate) from glycolysis is used by the cytosolic enzyme glycerol-3-phosphate dehydrogenase [NAD(+)] to synthesize sn-glycerol 3-phosphate. Second, the mitochondrial outer membrane enzyme glycerol-3-phosphate acyltransferase esterifies an acyl-group to the sn-1 position of sn-glycerol 3-phosphate to form 1-acyl-sn-glycerol 3-phosphate (lysophosphatidic acid or LPA). Third, the enzyme 1-acyl-sn-glycerol-3-phosphate acyltransferase converts LPA into phosphatidic acid (PA or 1,2-diacyl-sn-glycerol 3-phosphate) by esterifying an acyl-group to the sn-2 position of the glycerol backbone. PA is then transferred to the inner mitochondrial membrane to continue cardiolipin synthesis. Fourth, magnesium-dependent phosphatidate cytidylyltransferase catalyzes the conversion of PA into CDP-diacylglycerol. Fifth, CDP-diacylglycerol--glycerol-3-phosphate 3-phosphatidyltransferase synthesizes phosphatidylglycerophosphate (PGP). Sixth, phosphatidylglycerophosphatase and protein-tyrosine phosphatase dephosphorylates PGP to form phosphatidylglycerol (PG). Last, cardiolipin synthase catalyzes the synthesis of cardiolipin by transferring a phosphatidyl group from a second CDP-diacylglycerol to PG. It requires a divalent metal cation cofactor.

## References
PMID 16678169, PMID 21173190, PMID 22409430, PMID 18238778, PMID 16460752, PMID 24549054, PMID 7772607, PMID 14702039, PMID 17974005